One subsystem of SRR9206366.asm1 (Gibbons-Lab/2021_microbiome_course_data), a genome-scale metabolic model of an organism or community that the file does not name: 4 reactions and 2 genes.
The model file names no subsystems; reactions are grouped by the subsystem or pathway that their identifiers have in BiGG, VMH, KEGG or MetaCyc, so a group may be only a fragment of its pathway.

1. Acetyl-CoA synthase (propionate), EC 6.2.1.17
   ATP + CoA + Propionate (n-C3:0) → AMP + Propanoyl-CoA + Diphosphate  (cytosol)
   Genes: k141_1_53
   MetaNetX MNXR95222

2. PACPT_1
   CoA + Propionyladenylate ⇌ AMP + Propanoyl-CoA  (cytosol)
   Genes: k141_1_53

3. Propionyl-CoA carboxylase, EC 6.4.1.3
   ATP + Bicarbonate + Propanoyl-CoA → ADP + H+ + (S)-Methylmalonyl-CoA + Phosphate  (cytosol)
   Genes: k141_27_104
   Rhea 23720, 23721; KEGG R01859; MetaNetX MNXR103100

4. APAT_1
   ATP + Propionate (n-C3:0) ⇌ Propionyladenylate + Diphosphate  (cytosol)
   Genes: k141_1_53

Genes: k141_1_53, k141_27_104

Subsystem: Propanoate metabolism